output (mishakula-group/BioEMMA_article): inosine-5'-phosphate biosynthesis I
Organism: an organism or community that the file does not name
9 reactions and 5 genes.

1. N6-(1,2-dicarboxyethyl)AMP AMP-lyase (fumarate-forming) (rxn00800_c0), EC 4.3.2.2
   Adenylosuccinate ⇌ AMP + Fumarate  (cytosol)
   Genes: BJKHBEAE_01404

2. 1-(5'-Phosphoribosyl)-5-amino-4-(N-succinocarboxamide)-imidazole AMP-lyase (rxn03136_c0), EC 4.3.2.2
   SAICAR ⇌ H+ + Fumarate + AICAR  (cytosol)
   Genes: BJKHBEAE_01404

3. 10-Formyltetrahydrofolate:5'-phosphoribosyl-5-amino-4-imidazolecarboxamide formyltransferase (rxn03137_c0), EC 2.1.2.3
   10-Formyltetrahydrofolate + AICAR ⇌ Tetrahydrofolate + FAICAR  (cytosol)
   Genes: BJKHBEAE_04077

4. IMP 1,2-hydrolase (decyclizing) (rxn00832_c0), EC 3.5.4.10
   H2O + IMP ⇌ FAICAR  (cytosol)
   Genes: BJKHBEAE_04077

5. 5-amino-1-(5-phospho-D-ribosyl)imidazole:carbon-dioxide ligase (ADP-forming) (rxn05114_c0), EC 6.3.4.18
   ATP + H2CO3 + AIR → Phosphate + H+ + ADP + 5-phosphoribosyl-5-carboxyaminoimidazole  (cytosol)
   Genes: BJKHBEAE_03826

6. 5-carboxyamino-1-(5-phospho-D-ribosyl)imidazole carboxymutase (rxn05115_c0), EC 5.4.99.18
   5-phosphoribosyl-5-carboxyaminoimidazole ⇌ 5'-Phosphoribosyl-4-carboxy-5-aminoimidazole  (cytosol)
   Genes: BJKHBEAE_03825

7. 1-(5-Phosphoribosyl)-5-amino-4-carboxyimidazole:L-aspartate ligase (ADP-forming) (rxn03147_c0), EC 6.3.2.6
   ATP + L-Aspartate + 5'-Phosphoribosyl-4-carboxy-5-aminoimidazole → Phosphate + H+ + ADP + SAICAR  (cytosol)
   Genes: BJKHBEAE_01230

8. NCAIR synthetase and NCAIR mutase (rxn05229_c0), EC 6.3.4.18
   ATP + H2CO3 + AIR → Phosphate + H+ + ADP + 5'-Phosphoribosyl-4-carboxy-5-aminoimidazole  (cytosol)
   Genes: BJKHBEAE_03826

9. phosphoribosylaminoimidazole carboxylase (ATP-dependent) (rxn10053_c0), EC 6.3.4.18
   H2O + CO2 + ATP + AIR → Phosphate + 2 H+ + ADP + 5'-Phosphoribosyl-4-carboxy-5-aminoimidazole  (cytosol)
   Genes: BJKHBEAE_03826

Genes: BJKHBEAE_01404, BJKHBEAE_04077, BJKHBEAE_01230, BJKHBEAE_03826, BJKHBEAE_03825